One subsystem of SRR9220281.asm1 (Gibbons-Lab/2021_microbiome_course_data), a genome-scale metabolic model of an organism or community that the file does not name: 4 reactions and 4 genes.
The model file names no subsystems; reactions are grouped by the subsystem or pathway that their identifiers have in BiGG, VMH, KEGG or MetaCyc, so a group may be only a fragment of its pathway.

- 4-Aminobutanoate [periplasm] + ATP [cytosol] + H2O [cytosol] → 4-Aminobutanoate [cytosol] + ADP [cytosol] + H+ [cytosol] + Phosphate [cytosol]. GABA transport via ABC system  periplasm, encoded by k141_63_61.
- ATP [cytosol] + H2O [cytosol] + Phenylacetaldehyde [periplasm] → ADP [cytosol] + H+ [cytosol] + Phenylacetaldehyde [cytosol] + Phosphate [cytosol]. Phenylacetaldehyde transport via ABC system  periplasm, encoded by k141_12_48.
- ATP [cytosol] + H2O [cytosol] + Phenethylamine [periplasm] → ADP [cytosol] + H+ [cytosol] + Phenethylamine [cytosol] + Phosphate [cytosol]. Phenyl ethylamine transport via ABC system  periplasm, encoded by k141_12_48.
- ATP [cytosol] + H2O [cytosol] + Urea [periplasm] → ADP [cytosol] + H+ [cytosol] + Phosphate [cytosol] + Urea [cytosol]. Urea transport via ABC system (periplasm), encoded by k141_16_66 or k141_1_9.

Subsystem: Transport, ABC system